Histidine metabolism in Collinsella aerofaciens
Subsystem of Collinsella_aerofaciens (ChildrenGutMicrobialGEMs), a genome-scale metabolic model of Collinsella aerofaciens. It holds 11 reactions.

1. L-Histidinol-phosphate phosphohydrolase (rxn02160), EC 3.1.3.15
   H2O + L-histidinol-phosphate → H+ + Phosphate + L-Histidinol  (cyrosol)

2. L-Histidinol:NAD+ oxidoreductase (rxn02159), EC 1.1.1.23
   L-Histidinol + NAD ⇌ H+ + NADH + L-Histidinal  (cyrosol)

3. L-Histidinal:NAD+ oxidoreductase (rxn00863), EC 1.1.1.23
   H2O + NAD + L-Histidinal → 2 H+ + NADH + L-Histidine  (cyrosol)

4. Imidazole acetaldehyde:NAD+ oxidoreductase (rxn02853), EC 1.2.1.3
   H2O + NAD + Imidazole acetaldehyde → 2 H+ + NADH + 4-Imidazoleacetate  (cyrosol)

5. 5-Amino-2-oxopentanoate:2-oxoglutarate aminotransferase (rxn02320), EC 2.6.1.9
   L-histidinol-phosphate + 2-Oxoglutarate ⇌ L-Glutamate + imidazole acetol-phosphate  (cyrosol)

6. 1-(5-Phospho-D-ribosyl)-ATP:pyrophosphate phosphoribosyl-transferase (rxn00789), EC 2.4.2.17
   ATP + PRPP → PPi + Phosphoribosyl-ATP  (cyrosol)

7. Phosphoribosyl-ATP pyrophosphohydrolase (rxn02834), EC 3.6.1.31
   H2O + Phosphoribosyl-ATP → PPi + Phosphoribosyl-AMP  (cyrosol)

8. 1-(5-phospho-D-ribosyl)-AMP 1,6-hydrolase (rxn02835), EC 3.5.4.19
   H2O + Phosphoribosyl-AMP ⇌ phosphoribosylformiminoaicar-phosphate  (cyrosol)

9. N-(5'-Phospho-D-ribosylformimino)-5-amino-1- (rxn03175), EC 5.3.1.16
   phosphoribosylformiminoaicar-phosphate ⇌ phosphoribulosylformimino-AICAR-phosphate  (cyrosol)

10. Imidazole-glycerol-3-phosphate synthase (rxn03135), EC 2.4.2.-
   L-Glutamine + phosphoribulosylformimino-AICAR-phosphate → H+ + L-Glutamate + AICAR + D-erythro-imidazol-glycerol-phosphate  (cyrosol)

11. D-erythro-1-(Imidazol-4-yl)glycerol 3-phosphate hydro-lyase (rxn02473), EC 4.2.1.19
   D-erythro-imidazol-glycerol-phosphate → H2O + imidazole acetol-phosphate  (cyrosol)